A KEGG organism pathway
Organism: Acyrthosiphon pisum (pea aphid) (Eukaryotes > Animals > Insects > other Insecta)
The steps and any description are KEGG's general ones. This genome's genes are matched to them by orthology.

Reactions:
  epsilon-Caprolactone => 6-Hydroxyhexanoic acid. epsilon-Caprolactone + H2O <=> 6-Hydroxyhexanoic acid (R03751, EC 3.1.1.17). Catalysed by gluconolactonase: 100162135.
  6-Hydroxyhexanoic acid => Adipate semialdehyde. 6-Hydroxyhexanoic acid + NADP+ <=> Adipate semialdehyde + NADPH + H+ (R05231, EC 1.1.1.2). Catalysed by alcohol dehydrogenase (NADP+): 100159357.
  1-Hydroxymethylnaphthalene => 1-Naphthaldehyde. 1-Hydroxymethylnaphthalene + NAD+ <=> 1-Naphthaldehyde + NADH + H+ (R06917, EC 1.1.1.1). Catalysed by S-(hydroxymethyl)glutathione dehydrogenase / alcohol dehydrogenase: Fdh (100164837).
  (2-Naphthyl)methanol => 2-Naphthaldehyde. (2-Naphthyl)methanol + NAD+ <=> 2-Naphthaldehyde + NADH + H+ (R06927, EC 1.1.1.1). Catalysed by S-(hydroxymethyl)glutathione dehydrogenase / alcohol dehydrogenase: Fdh.

The pathway described above: Degradation of aromatic compounds - Acyrthosiphon pisum (pea aphid)
KEGG pathway api01220
Class: Pathway map

Microorganisms are known to be capable of degrading diverse chemical substances including man-made chemicals in the environment that are mostly aromatic compounds. This diagram illustrates combination patterns of reaction modules for biodegradation of aromatic compounds, consisting of three main types of ring dihydroxylation modules, followed by meta- or ortho-cleavage modules, together with an optional preprocessing module for converting methyl group to carboxyl group on the aromatic ring.
